filtered-Reactions.tbl (DriesClose/Validation-PaRMMoSaHN): sulfolactate degradation III
Organism: an organism or community that the file does not name
7 reactions and 1 gene.

- 2-Oxoglutarate + L-Aspartate <-> L-Glutamate + Oxaloacetate in the cytosol. L-Aspartate:2-oxoglutarate aminotransferase (EC 2.6.1.1), encoded by OCPOBL_04985. KEGG R00355; MetaNetX MNXR96079.
- 2-Oxoglutarate + L-Phenylalanine <-> L-Glutamate + Phenylpyruvate in the cytosol. L-Phenylalanine:2-oxoglutarate aminotransferase (EC 2.6.1.1, 2.6.1.57, 2.6.1.27), encoded by OCPOBL_04985. MetaNetX MNXR102631.
- 2-Oxoglutarate + L-Tyrosine <-> L-Glutamate + p-hydroxyphenylpyruvate in the cytosol. L-Tyrosine:2-oxoglutarate aminotransferase (EC 2.6.1.1), encoded by OCPOBL_04985. KEGG R00734; MetaNetX MNXR105000.
- 2-Oxoglutarate + L-Cysteine <-> L-Glutamate + Mercaptopyruvate in the cytosol. L-Cysteine:2-oxoglutarate aminotransferase (EC 2.6.1.1), encoded by OCPOBL_04985. KEGG R00895, R00896; MetaNetX MNXR96990.
- 2-Oxoglutarate + L-Cysteate <-> L-Glutamate + 3-Sulfopyruvate in the cytosol. L-Cysteate:2-oxoglutarate aminotransferase (EC 2.6.1.1), encoded by OCPOBL_04985. KEGG R02433; MetaNetX MNXR95161.
- 2-Oxoglutarate + 3-Sulfinoalanine <-> L-Glutamate + 3-Sulfinopyruvate in the cytosol. 3-Sulfino-L-alanine:2-oxoglutarate aminotransferase (EC 2.6.1.1), encoded by OCPOBL_04985. KEGG R02619; MetaNetX MNXR107620.
- 2-Oxoglutarate + (2S,4R)-2-amino-4-hydroxypentanedioate <-> L-Glutamate + (2R)-2-hydroxy-4-oxopentanedioate in the cytosol. L-erythro-4-Hydroxyglutamate:2-oxoglutarate aminotransferase (EC 2.6.1.1), encoded by OCPOBL_04985.